# De Novo Triacylglycerol Biosynthesis TG(16:0/16:1(9Z)/22:5(7Z,10Z,13Z,16Z,19Z)) (SMP0017805, PW018680)

Organism: Homo sapiens
Category: Metabolic

## Summary
A triglyceride (TG, triacylglycerol, TAG, or triacylglyceride) is an ester derived from glycerol and three fatty acids. Triglycerides are the main constituents of body fat in humans and other animals, as well as vegetable fat. They are also present in the blood to enable the bidirectional transference of adipose fat and blood glucose from the liver, and are a major component of human skin oils. (Wikipedia) De novo biosynthesis of triglycerides is also known as the phosphatidic acid pathway, and it is mainly associated with the liver and adipose tissue. All membrane-localized enzymes are coloured dark green in the image. First, dihydroxyacetone phosphate (or glycerone phosphate) from glycolysis is used by the cytosolic enzyme glycerol-3-phosphate dehydrogenase [NAD(+)] to synthesize sn-glycerol 3-phosphate. Second, the mitochondrial outer membrane enzyme glycerol-3-phosphate acyltransferase esterifies an acyl-group to the sn-1 position of sn-glycerol 3-phosphate to form 1-acyl-sn-glycerol 3-phosphate (lysophosphatidic acid or LPA). The next three steps are localized to the endoplasmic reticulum membrane. The enzyme 1-acyl-sn-glycerol-3-phosphate acyltransferase converts LPA into phosphatidic acid (1,2-diacyl-sn-glycerol 3-phosphate) by esterifying an acyl-group to the sn-2 position of the glycerol backbone. Next, magnesium-dependent phosphatidate phosphatase catalyzes the conversion of phosphatidic acid into diacylglycerol. Last, the enzyme diacylglycerol O-acyltransferase synthesizes triacylglycerol from diacylglycerol and a fatty acyl-CoA.

## Steps
1. NADH + Dihydroxyacetone phosphate + Hydrogen Ion => NAD + Glycerol 3-phosphate; enzyme: Glycerol-3-phosphate dehydrogenase [NAD(+)], cytoplasmic (GPD1)
2. Palmityl-CoA + Glycerol 3-phosphate => Coenzyme A + LPA(16:0/0:0); enzyme: Glycerol-3-phosphate acyltransferase 1, mitochondrial (GPAM)
3. LPA(16:0/0:0) + Palmitoleyl-CoA => Coenzyme A + PA(16:0/16:1(9Z)); enzyme: 1-acyl-sn-glycerol-3-phosphate acyltransferase alpha (AGPAT1)
4. Water + PA(16:0/16:1(9Z)) => DG(16:0/16:1(9Z)/0:0) + Phosphate; enzyme: Phosphatidate phosphatase LPIN1 (LPIN1)
5. Clupanodonoyl-CoA + DG(16:0/16:1(9Z)/0:0) => Coenzyme A + TG(16:0/16:1(9Z)/22:5(7Z,10Z,13Z,16Z,19Z)); enzyme: Diacylglycerol O-acyltransferase 1 (DGAT1)

## Linked pathways
Glycolysis via Dihydroxyacetone phosphate

## Proteins
Glycerol-3-phosphate acyltransferase 1, mitochondrial (GPAM, Q9HCL2); Glycerol-3-phosphate dehydrogenase [NAD(+)], cytoplasmic (GPD1, P21695); 1-acyl-sn-glycerol-3-phosphate acyltransferase alpha (AGPAT1, Q99943); Diacylglycerol O-acyltransferase 1 (DGAT1, O75907); Phosphatidate phosphatase LPIN1 (LPIN1, Q14693)

## Metabolites
Clupanodonoyl-CoA; Coenzyme A; DG(16:0/16:1(9Z)/0:0); Dihydroxyacetone phosphate; Glycerol 3-phosphate; Hydrogen Ion; LPA(16:0/0:0); NAD; NADH; PA(16:0/16:1(9Z)); Palmitoleyl-CoA; Palmityl-CoA; Phosphate; TG(16:0/16:1(9Z)/22:5(7Z,10Z,13Z,16Z,19Z)); Water

## References
PMID 18238778, PMID 21873652, PMID 16214399, PMID 8944226, PMID 24549054, PMID 7772607, PMID 14702039, PMID 17974005